Chalmers_halov2 (helloftroy/PhD-Programs): ectoine degradation
Organism: an organism or community that the file does not name
3 reactions and 3 genes.
The model file names no subsystems; reactions are grouped by the subsystem or pathway that their identifiers have in BiGG, VMH, KEGG or MetaCyc, so a group may be only a fragment of its pathway.

- H2O + ectoine => (2S)-2-acetamido-4-aminobutanoate in the cytosol. ectoine hydrolase, encoded by TD01GL002975.
- H2O + (2S)-2-acetamido-4-aminobutanoate => Acetate + L-2,4-diaminobutanoate in the cytosol. N2-acetyl-L-2,4-diaminobutanoate deacetylase, encoded by TD01GL002974.
- H2O + L-Aspartate 4-semialdehyde + Nicotinamide adenine dinucleotide => L-Aspartate + Nicotinamide adenine dinucleotide - reduced + 2 H+ in the cytosol. aspartate-semialdehyde dehydrogenase (non-phosphorylating), encoded by TD01GL002968.

Genes: TD01GL002975, TD01GL002968, TD01GL002974